. (ModelSEED/MicrobiomeNotebooks): Amino sugar and nucleotide sugar metabolism
Organism: an organism or community that the file does not name
11 reactions and 8 genes.
The model file names no subsystems; reactions are grouped by the subsystem or pathway that their identifiers have in BiGG, VMH, KEGG or MetaCyc, so a group may be only a fragment of its pathway.

1. N-acetylmuramate 6-phosphate hydro-lyase (N-acetyl-D-glucosamine 6-phosphate forming), EC 4.2.1.126
   H2O + MurNAc 6-phosphate <-> H+ + D-Lactate + N-Acetyl-D-glucosamine 6-phosphate  (cytosol)
   Genes: LGPOLK_09375

2. N-Acetyl-D-glucosamine-6-phosphate amidohydrolase, EC 3.5.1.25
   H2O + N-Acetyl-D-glucosamine 6-phosphate <-> Acetate + D-Glucosamine phosphate  (cytosol)
   Genes: LGPOLK_11135

3. D-Glucosamine 1-phosphate 1,6-phosphomutase, EC 5.4.2.10
   D-Glucosamine1-phosphate <-> D-Glucosamine phosphate  (cytosol)
   Genes: LGPOLK_07025

4. UDP-N-acetylmuramate:NADP+ oxidoreductase, EC 1.1.1.158, 1.3.1.98
   NADP + UDP-MurNAc <-> NADPH + H+ + UDP-N-acetylglucosamine enolpyruvate  (cytosol)
   Genes: LGPOLK_06185 or LGPOLK_06185

5. chitobiose N-acetylglucosaminohydrolase, EC 3.2.1.52
   H2O + Chitobiose -> 2 N-Acetyl-D-glucosamine  (cytosol)
   Genes: LGPOLK_11140

6. Acetyl-CoA:D-glucosamine-1-phosphate N-acetyltransferase, EC 2.3.1.157
   Acetyl-CoA + D-Glucosamine1-phosphate -> CoA + H+ + N-Acetyl-D-glucosamine1-phosphate  (cytosol)
   Genes: LGPOLK_08880 and LGPOLK_08880

7. UTP:N-acetyl-alpha-D-glucosamine-1-phosphate uridylyltransferase, EC 2.7.7.23
   UTP + N-Acetyl-D-glucosamine1-phosphate -> PPi + UDP-N-acetylglucosamine  (cytosol)
   Genes: LGPOLK_08880 and LGPOLK_08880

8. UDP-N-acetyl-D-glucosamine 2-epimerase, EC 3.2.1.183, 5.1.3.14
   H2O + UDP-N-acetylglucosamine -> UDP + N-Acetyl-D-mannosamine  (cytosol)
   Genes: LGPOLK_05425

9. UDP-N-acetyl-D-glucosamine 2-epimerase, EC 5.1.3.14
   UDP-N-acetylglucosamine <-> UDP-N-acetyl-D-mannosamine  (cytosol)
   Genes: LGPOLK_05425

10. Phosphoenolpyruvate:UDP-N-acetyl-D-glucosamine 1-carboxyvinyl-transferase, EC 2.5.1.7
   UDP-N-acetylglucosamine + Phosphoenolpyruvate -> Phosphate + UDP-N-acetylglucosamine enolpyruvate  (cytosol)
   Genes: LGPOLK_12360

11. UDP-N-acetyl-D-glucosamine 4-epimerase, EC 5.1.3.2, 5.1.3.7
   UDP-N-acetylglucosamine -> UDP-N-acetyl-D-galactosamine  (cytosol)